One subsystem of 940296.3 (emmamglass/PATHGENN), a genome-scale metabolic model of Neisseria gonorrhoeae TCDC-NG08107: 39 reactions.
The model file names no subsystems; reactions are grouped by the subsystem or pathway that their identifiers have in BiGG, VMH, KEGG or MetaCyc, so a group may be only a fragment of its pathway.

1. Folate Transport (Plasma Membrane)
   Folate [extracellular] ⇌ Folate [cytosol]

2. Chloride/Proton Antiport
   2 Cl- [extracellular] + H+ [extracellular] ⇌ H+ [cytosol] + 2 Cl- [cytosol]

3. calcium efflux  via ABC system, EC 3.6.3.-, 3.6.3.8, 7.2.2.h
   H2O [extracellular] + Ca2+ [extracellular] + ATP [cytosol] ⇌ Ca2+ [cytosol] + ADP [cytosol] + Phosphate [cytosol] + H+ [cytosol]

4. Nicotinamide acid uptake
   Nicotinamide [extracellular] ⇌ Nicotinamide [cytosol]

5. Nonpolar-Amino-Acid-Transporting Atpase, EC 3.6.3.22
   L-Proline [extracellular] + H2O [extracellular] + ATP [cytosol] → ADP [cytosol] + Phosphate [cytosol] + H+ [cytosol] + L-Proline [cytosol]

6. Nonpolar-Amino-Acid-Transporting Atpase, EC 3.6.3.22
   L-Valine [extracellular] + H2O [extracellular] + ATP [cytosol] → ADP [cytosol] + Phosphate [cytosol] + H+ [cytosol] + L-Valine [cytosol]

7. JM_Cre_733
   Oxaloacetate [extracellular] + Citrate [extracellular] + H+ [extracellular] ⇌ Oxaloacetate [cytosol] + H+ [cytosol] + Citrate [cytosol]

8. Riboflavin permease
   Riboflavin [extracellular] ⇌ Riboflavin [cytosol]

9. ATP phosphohydrolase (polar-amino-acid-importing), EC 3.6.3.21
   H2O [extracellular] + ATP [cytosol] + L-Tyrosine [extracellular] → ADP [cytosol] + Phosphate [cytosol] + H+ [cytosol] + L-Tyrosine [cytosol]

10. Cotransport of L-leucine and H+
   2 H+ [extracellular] + 2 L-Leucine [extracellular] ⇌ 2 H+ [cytosol] + 2 L-Leucine [cytosol]

11. Cotransport of L-histidine and H+
   2 L-Histidine [extracellular] + 2 H+ [extracellular] ⇌ 2 H+ [cytosol] + 2 L-Histidine [cytosol]

12. Biotin ABC transporter
   BIOT [extracellular] + H2O [extracellular] + ATP [cytosol] → ADP [cytosol] + Phosphate [cytosol] + H+ [cytosol] + BIOT [cytosol]

13. Cotransport of L-cysteine and H+
   2 L-Cysteine [extracellular] + 2 H+ [extracellular] ⇌ 2 H+ [cytosol] + 2 L-Cysteine [cytosol]

14. Thiamine Transport Via Abc System, EC 7.6.2.p
   Thiamin [extracellular] + H2O [extracellular] + ATP [cytosol] → ADP [cytosol] + Phosphate [cytosol] + H+ [cytosol] + Thiamin [cytosol]

15. Light_rxn_2
   3 ADP [cytosol] + 3 Phosphate [extracellular] + 14 H+ [extracellular] ⇌ 3 H2O [cytosol] + 3 ATP [cytosol] + 11 H+ [cytosol]

16. Fructose transport via PEP:Pyr PTS (f6p generating)
   Phosphoenolpyruvate [cytosol] + D-Fructose [extracellular] → Pyruvate [cytosol] + D-fructose-6-phosphate [cytosol]

17. Oxaloacetate Decarboxylase (na pump)
   Oxaloacetate [extracellular] + H+ [extracellular] + 2 Na+ [extracellular] ⇌ CO2 [cytosol] + Pyruvate [cytosol] + 2 Na+ [cytosol]

18. Light_rxn_1
   2 NADPH [cytosol] + O2 [cytosol] + 14 H+ [cytosol] → 2 H2O [extracellular] + 2 NADP [cytosol] + 12 H+ [extracellular]

19. Cotransport of L-phenylalanine and H+
   2 L-Phenylalanine [extracellular] + 2 H+ [extracellular] ⇌ 2 L-Phenylalanine [cytosol] + 2 H+ [cytosol]

20. Vitamin B6 Transport (Plasma Membrane)
   Pyridoxol [extracellular] ⇌ Pyridoxol [cytosol]

21. nitrite Reductase (Menaquinole-8, periplasm)
   Nitrite [extracellular] + 3 Menaquinol 8 [extracellular] + H+ [extracellular] → 3 Menaquinone 8 [cytosol] + 2 H2O [cytosol] + NH3 [cytosol]

22. Trithionate Reductase
   Trithionate [extracellular] + Menaquinol 8 [extracellular] ⇌ Sulfite [cytosol] + H2S2O3 [cytosol] + Menaquinone 8 [cytosol]

23. Cotransport of L-methionine and H+
   2 L-Methionine [extracellular] + 2 H+ [extracellular] ⇌ 2 L-Methionine [cytosol] + 2 H+ [cytosol]

24. Mg2+-Importing Atpase, EC 3.6.3.2, 7.2.2.m
   Mg [extracellular] + H2O [extracellular] + ATP [cytosol] → ADP [cytosol] + Phosphate [cytosol] + H+ [cytosol] + Mg [cytosol]

25. nitrite transport out via proton antiport
   H+ [extracellular] + Nitrite [extracellular] ⇌ H+ [cytosol] + Nitrite [cytosol]

26. Rxnbwi-115367.Ce
   Co2+ [extracellular] + H2O [extracellular] + ATP [cytosol] ⇌ ADP [cytosol] + Phosphate [cytosol] + H+ [cytosol] + Co2+ [cytosol]

27. Nonpolar-Amino-Acid-Transporting Atpase, EC 3.6.3.22
   L-Tryptophan [extracellular] + H2O [extracellular] + ATP [cytosol] → ADP [cytosol] + Phosphate [cytosol] + L-Tryptophan [cytosol] + H+ [cytosol]

28. Pantothenate transport via diffusion (extracellular to periplasm)
   PAN [extracellular] ⇌ PAN [cytosol]

29. Abc-Type Manganese Permease Complex, EC 3.6.3.35, 3.A.1.15.-, 7.2.2.c
   Mn2+ [extracellular] + H2O [extracellular] + ATP [cytosol] ⇌ Mn2+ [cytosol] + ADP [cytosol] + Phosphate [cytosol] + H+ [cytosol]

30. Phosphate-Transporting Atpase, EC 3.6.3.27, 3.A.1.7.-, 7.3.2.1
   H2O [extracellular] + Phosphate [extracellular] + ATP [cytosol] → ADP [cytosol] + 2 Phosphate [cytosol] + H+ [cytosol]

31. L-Lysine Transport Out Via Proton Antiport Reversible
   L-Lysine [extracellular] + H+ [extracellular] ⇌ L-Lysine [cytosol] + H+ [cytosol]

32. aspartate-glutamate peroxisomal shuttle
   L-Glutamate [extracellular] + L-Aspartate [extracellular] ⇌ L-Glutamate [cytosol] + L-Aspartate [cytosol]

33. Cotransport of L-alanine and H+
   2 L-Alanine [extracellular] + 2 H+ [extracellular] ⇌ 2 L-Alanine [cytosol] + 2 H+ [cytosol]

34. Trans-Rxnbwi-115362.Ce.Maizeexp.Asn_Asn
   L-Asparagine [extracellular] ⇌ L-Asparagine [cytosol]

35. Cotransport of L-glycine and H+
   2 Glycine [extracellular] + 2 H+ [extracellular] ⇌ 2 Glycine [cytosol] + 2 H+ [cytosol]

36. Trans-Rxnbwi-115637.Ce.Maizeexp.Ile_Ile
   H+ [extracellular] + L-Isoleucine [extracellular] ⇌ H+ [cytosol] + L-Isoleucine [cytosol]

37. sodium independent glutamine/arginine exchange
   L-Arginine [extracellular] + L-Glutamine [extracellular] ⇌ L-Arginine [cytosol] + L-Glutamine [cytosol]

38. L-threonine transport via diffusion (extracellular to periplasm)
   L-Threonine [extracellular] ⇌ L-Threonine [cytosol]

39. Cotransport of L-serine and H+
   2 L-Serine [extracellular] + 2 H+ [extracellular] ⇌ 2 L-Serine [cytosol] + 2 H+ [cytosol]

Subsystem: Transport